1408268.58 (emmamglass/PATHGENN): Lysine biosynthesis
Organism: Corynebacterium ulcerans FRC58
10 reactions and 20 genes.
The model file names no subsystems; reactions are grouped by the subsystem or pathway that their identifiers have in BiGG, VMH, KEGG or MetaCyc, so a group may be only a fragment of its pathway.
The model names genes by KEGG entries, such as sgb:WQO_12230. These are probably homologs, not this organism's own genes.

1. 2-Aminoadipic Aminotransferase (rxn17384_c), EC 2.6.1.39
   L-2-Aminoadipate + 2-Oxoglutarate ⇌ 2-Oxoadipate + L-Glutamate  (cytosol)
   Genes: sgb:WQO_12230 or cfm:BJL90_18620

2. N-Succinyl-L-2,6-Diaminoheptanedioate:2-Oxoglutarate Amino-Transferase (rxn03087_c), EC 2.6.1.17
   2-Oxoglutarate + N-Succinyl-L-2,6-diaminopimelate ⇌ N-Succinyl-L-2-amino-6-oxopimelate + L-Glutamate  (cytosol)
   Genes: crd:CRES_0728 or cuq:Cul210931_1013 or cuz:Cul05146_0682

3. Succinyl-Coa:2,3,4,5-Tetrahydropyridine-2,6-Dicarboxylate N-Succinyltransferase (rxn03031_c), EC 2.3.1.117
   H2O + Succinyl-CoA + tetrahydrodipicolinate ⇌ N-Succinyl-L-2-amino-6-oxopimelate + CoA  (cytosol)
   Genes: cul:CULC22_00837 or cul:CULC22_00839

4. N-Succinyl-LL-2,6-diaminoheptanedioate amidohydrolase (rxn01973_c), EC 3.5.1.18
   N-Succinyl-L-2,6-diaminopimelate + H2O ⇌ LL-2,6-Diaminopimelate + Succinate  (cytosol)
   Genes: tuz:TUZN_0202 or cuq:Cul210931_0829 or srat:FY406_04380

5. DAPE (rxn27789_c), EC 5.1.1.7
   LL-2,6-Diaminopimelate ⇌ meso-2,6-Diaminopimelate  (cytosol)
   Genes: cul:CULC22_01352

6. DAP-decarboxylase (rxn27788_c), EC 4.1.1.20
   meso-2,6-Diaminopimelate + H+ → L-Lysine + CO2  (cytosol)
   Genes: cuq:Cul210931_0882 or cue:CULC0102_0773

7. Udp-N-Acetylmuramoyl-L-Alanyl-D-Glutamate:(L)-Meso-2,6-Diaminoheptanedioate Gamma-Ligase (Adp-Forming) (rxn02011_c), EC 6.3.2.13
   ATP + meso-2,6-Diaminopimelate + UDP-N-acetylmuramoyl-L-alanyl-D-glutamate → UDP-N-acetylmuramoyl-L-alanyl-D-gamma-glutamyl-meso-2-6-diaminopimelate + ADP + Phosphate + H+  (cytosol)
   Genes: cuq:Cul210931_1473 or smur:BWP33_05770

8. UDP-N-acetylmuramoyl-L-alanyl-D-glutamyl-meso-2,6-diaminopimeloyl-D-alanyl-D-alanine synthetase (rxn13914_c), EC 6.3.2.10, 6.3.2.15
   Ala-Ala + UDP-N-acetylmuramoyl-L-alanyl-D-gamma-glutamyl-meso-2-6-diaminopimelate + ATP ⇌ ADP + Phosphate + H+ + UDP-N-acetylmuramoyl-L-alanyl-D-glutamyl-6-carboxy-L-lysyl-D-alanyl- D-alanine  (cytosol)
   Genes: thu:AC731_011185 or cuq:Cul210931_1472 or hmo:HM1_1592 or net:Neut_0908

9. (S)-2,3,4,5-tetrahydropyridine-2,6-dicarboxylate:NAD(P)+ oxidoreductase (rxn27816_c), EC 1.3.1.26
   tetrahydrodipicolinate + NAD ⇌ Dihydrodipicolinate + NADH + H+  (cytosol)
   Genes: cuc:CULC809_01363

10. (S)-2,3,4,5-tetrahydropyridine-2,6-dicarboxylate:NAD(P)+ oxidoreductase (rxn27815_c), EC 1.3.1.26
   NADP + tetrahydrodipicolinate ⇌ NADPH + H+ + Dihydrodipicolinate  (cytosol)
   Genes: cuc:CULC809_01363

Genes: sgb:WQO_12230, cfm:BJL90_18620, tuz:TUZN_0202, cuq:Cul210931_0829, srat:FY406_04380, crd:CRES_0728, cuq:Cul210931_1013, cuz:Cul05146_0682, thu:AC731_011185, cuq:Cul210931_1472, hmo:HM1_1592, net:Neut_0908, cuq:Cul210931_0882, cue:CULC0102_0773, cul:CULC22_01352, cuc:CULC809_01363, cuq:Cul210931_1473, smur:BWP33_05770, cul:CULC22_00837, cul:CULC22_00839